A KEGG organism pathway
Organism: Chlamydia trachomatis L2b/Ams1 (Prokaryotes > Bacteria > Chlamydiota > Chlamydia)
The steps and any description are KEGG's general ones. This genome's genes are matched to them by orthology.

[Reaction sequence 1]
1) ADP => dADP. dADP + Thioredoxin disulfide + H2O <=> Thioredoxin + ADP (R02017, EC 1.17.4.1). Catalysed by ribonucleoside-diphosphate reductase alpha chain: L2BAMS1_00880; ribonucleoside-diphosphate reductase beta chain: L2BAMS1_00881.
2) dADP <=> dATP. ATP + dADP <=> ADP + dATP (R01137, EC 2.7.4.6). Catalysed by nucleoside-diphosphate kinase: L2BAMS1_00525.
3) New starting compound: GDP => dGDP. dGDP + Thioredoxin disulfide + H2O <=> GDP + Thioredoxin (R02019, EC 1.17.4.1). Catalysed by ribonucleoside-diphosphate reductase alpha chain: L2BAMS1_00880; ribonucleoside-diphosphate reductase beta chain: L2BAMS1_00881.
4) dGDP <=> dGTP. ATP + dGDP <=> ADP + dGTP (R01857, EC 2.7.4.6). Catalysed by nucleoside-diphosphate kinase: L2BAMS1_00525.
5) New starting compound: CDP => dCDP. dCDP + Thioredoxin disulfide + H2O <=> Thioredoxin + CDP (R02024, EC 1.17.4.1). Catalysed by ribonucleoside-diphosphate reductase alpha chain: L2BAMS1_00880; ribonucleoside-diphosphate reductase beta chain: L2BAMS1_00881.
6) dCDP <=> dCTP. ATP + dCDP <=> ADP + dCTP (R02326, EC 2.7.4.6). Catalysed by nucleoside-diphosphate kinase: L2BAMS1_00525.
7) New starting compound: UDP <=> dUDP. dUDP + Thioredoxin disulfide + H2O <=> Thioredoxin + UDP (R02018, EC 1.17.4.1). Catalysed by ribonucleoside-diphosphate reductase alpha chain: L2BAMS1_00880; ribonucleoside-diphosphate reductase beta chain: L2BAMS1_00881.
8) dUDP <=> dUTP. ATP + dUDP <=> ADP + dUTP (R02331, EC 2.7.4.6). Catalysed by nucleoside-diphosphate kinase: L2BAMS1_00525.

[Reaction sequence 2]
1) UMP <=> UDP. ATP + UMP <=> ADP + UDP (R00158, EC 2.7.4.22). Catalysed by uridylate kinase: L2BAMS1_00715.
2) UDP <=> UTP. ATP + UDP <=> ADP + UTP (R00156, EC 2.7.4.6). Catalysed by nucleoside-diphosphate kinase: L2BAMS1_00525.
3) UTP => CTP. ATP + UTP + Ammonia <=> ADP + Orthophosphate + CTP (R00571, EC 6.3.4.2). Catalysed by CTP synthase: L2BAMS1_00184. Alternatively: ATP + UTP + L-Glutamine + H2O <=> ADP + Orthophosphate + CTP + L-Glutamate (R00573, EC 6.3.4.2). Catalysed by CTP synthase: L2BAMS1_00184.
4) CTP <=> CDP. ATP + CDP <=> ADP + CTP (R00570, EC 2.7.4.6). Catalysed by nucleoside-diphosphate kinase: L2BAMS1_00525.

[Reaction sequence 3 (genes listed for only part of it)]
1) UDP <=> dUDP. Reaction R02018 (L2BAMS1_00880, L2BAMS1_00881), as in step 7 of reaction sequence 1.
2) dUDP <=> dUTP. Reaction R02331 (L2BAMS1_00525), as in step 8 of reaction sequence 1.
3) dUTP => dUMP. dUTP + H2O <=> dUMP + Diphosphate (R02100, EC 3.6.1.23). Catalysed by dUTP diphosphatase: L2BAMS1_00297.
4) dUMP => dTMP. Reaction R02101 or R06613. No gene is listed for this step.
5) dTMP => dTDP. ATP + dTMP <=> ADP + dTDP (R02094, EC 2.7.4.9). Catalysed by dTMP kinase: L2BAMS1_00189.
6) dTDP <=> dTTP. ATP + dTDP <=> ADP + dTTP (R02093, EC 2.7.4.6). Catalysed by nucleoside-diphosphate kinase: L2BAMS1_00525.

[Reaction sequence 4 (genes listed for only part of it)]
1) AMP => IMP. Reaction R00181. No gene is listed for this step.
2) IMP => Inosine. IMP + H2O <=> Inosine + Orthophosphate (R01126, EC 3.1.3.5). Catalysed by 5'/3'-nucleotidase: L2BAMS1_00221.
3) From the substrate of step 1: AMP => Adenosine. AMP + H2O <=> Adenosine + Orthophosphate (R00183, EC 3.1.3.5). Catalysed by 5'/3'-nucleotidase: L2BAMS1_00221.
4) Adenosine => Inosine. Adenosine + H2O <=> Inosine + Ammonia (R01560, EC 3.5.4.4). Catalysed by purine-nucleoside/S-methyl-5'-thioadenosine phosphorylase / adenosine deaminase: L2BAMS1_00058.
5) Inosine <=> Hypoxanthine. Inosine + Orthophosphate <=> Hypoxanthine + alpha-D-Ribose 1-phosphate (R01863, EC 2.4.2.1). Catalysed by purine-nucleoside/S-methyl-5'-thioadenosine phosphorylase / adenosine deaminase: L2BAMS1_00058.
6) Hypoxanthine => Xanthine. Reaction R01768 or R01769. No gene is listed for this step.
7) Xanthine => Urate. Reaction R02103 or R02107. No gene is listed for this step.

[Reaction sequence 5 (genes listed for only part of it)]
1) IMP => N6-(1,2-Dicarboxyethyl)-AMP. Reaction R01135. No gene is listed for this step.
2) N6-(1,2-Dicarboxyethyl)-AMP => AMP. Reaction R01083. No gene is listed for this step.
3) AMP <=> ADP. ATP + AMP <=> 2 ADP (R00127, EC 2.7.4.3). Catalysed by adenylate kinase: L2BAMS1_00130.
4) ADP <=> ATP. ATP + NDP <=> ADP + Nucleoside triphosphate (R00331, EC 2.7.4.6). Catalysed by nucleoside-diphosphate kinase: L2BAMS1_00525.

[Reaction sequence 6 (genes listed for only part of it)]
1) IMP => Xanthosine 5'-phosphate. Reaction R01130. No gene is listed for this step.
2) Xanthosine 5'-phosphate => GMP. Reaction R01230 or R01231. No gene is listed for this step.
3) GMP <=> GDP. ATP + GMP <=> ADP + GDP (R00332, EC 2.7.4.8). Catalysed by guanylate kinase: L2BAMS1_00032.
4) GDP <=> GTP. ATP + GDP <=> ADP + GTP (R00330, EC 2.7.4.6). Catalysed by nucleoside-diphosphate kinase: L2BAMS1_00525.

[Reaction sequence 7 (genes listed for only part of it)]
1) GMP => Guanosine. GMP + H2O <=> Guanosine + Orthophosphate (R01227, EC 3.1.3.5). Catalysed by 5'/3'-nucleotidase: L2BAMS1_00221.
2) Guanosine <=> Guanine. Guanosine + Orthophosphate <=> Guanine + alpha-D-Ribose 1-phosphate (R02147, EC 2.4.2.1). Catalysed by purine-nucleoside/S-methyl-5'-thioadenosine phosphorylase / adenosine deaminase: L2BAMS1_00058.
3) Guanine => Xanthine. Reaction R01676. No gene is listed for this step.
4) Xanthine => Urate. Reaction R02103 or R02107. No gene is listed for this step.

[Further reactions]
- AMP => Adenine. AMP + H2O <=> Adenine + D-Ribose 5-phosphate (R00182, EC 3.2.2.4). Catalysed by AMP nucleosidase: L2BAMS1_00798.
- dGMP => Deoxyguanosine. dGMP + H2O <=> Deoxyguanosine + Orthophosphate (R01968, EC 3.1.3.5). Catalysed by 5'/3'-nucleotidase: L2BAMS1_00221.
- dGMP <=> dGDP. ATP + dGMP <=> ADP + dGDP (R02090, EC 2.7.4.8). Catalysed by guanylate kinase: L2BAMS1_00032.
- UMP => Uridine. UMP + H2O <=> Uridine + Orthophosphate (R00963, EC 3.1.3.5). Catalysed by 5'/3'-nucleotidase: L2BAMS1_00221.
- CMP => Cytidine. CMP + H2O <=> Cytidine + Orthophosphate (R00511, EC 3.1.3.5). Catalysed by 5'/3'-nucleotidase: L2BAMS1_00221.
- CMP <=> CDP. ATP + CMP <=> ADP + CDP (R00512, EC 2.7.4.25). Catalysed by CMP/dCMP kinase: L2BAMS1_00471.
- dUMP => dUDP. ATP + dUMP <=> ADP + dUDP (R02098, EC 2.7.4.9). Catalysed by dTMP kinase: L2BAMS1_00189.
- dUMP => Deoxyuridine. dUMP + H2O <=> Deoxyuridine + Orthophosphate (R02102, EC 3.1.3.5). Catalysed by 5'/3'-nucleotidase: L2BAMS1_00221.
- dCMP => Deoxycytidine. dCMP + H2O <=> Deoxycytidine + Orthophosphate (R01664, EC 3.1.3.5). Catalysed by 5'/3'-nucleotidase: L2BAMS1_00221.
- dCMP <=> dCDP. ATP + dCMP <=> ADP + dCDP (R01665, EC 2.7.4.25). Catalysed by CMP/dCMP kinase: L2BAMS1_00471.
- dCTP => dUTP. dCTP + H2O <=> dUTP + Ammonia (R02325, EC 3.5.4.13). Catalysed by dCTP deaminase: L2BAMS1_00041.
- dTMP => Thymidine. dTMP + H2O <=> Thymidine + Orthophosphate (R01569, EC 3.1.3.5). Catalysed by 5'/3'-nucleotidase: L2BAMS1_00221.
- dTTP => dTMP. dTTP + H2O <=> dTMP + Diphosphate (R11323, EC 3.6.1.-). Catalysed by nucleoside triphosphate pyrophosphatase: L2BAMS1_00360.
- Adenosine <=> Adenine. Adenosine + Orthophosphate <=> Adenine + alpha-D-Ribose 1-phosphate (R01561, EC 2.4.2.1). Catalysed by purine-nucleoside/S-methyl-5'-thioadenosine phosphorylase / adenosine deaminase: L2BAMS1_00058.
- Xanthosine 5'-phosphate => Xanthosine. Xanthosine 5'-phosphate + H2O <=> Xanthosine + Orthophosphate (R02719, EC 3.1.3.5). Catalysed by 5'/3'-nucleotidase: L2BAMS1_00221.
- UTP => UMP. UTP + H2O <=> UMP + Diphosphate (R00662, EC 3.6.1.-). Catalysed by nucleoside triphosphate pyrophosphatase: L2BAMS1_00360.
- CTP => CMP. CTP + H2O <=> CMP + Diphosphate (R00515, EC 3.6.1.-). Catalysed by nucleoside triphosphate pyrophosphatase: L2BAMS1_00360.
- XTP => Xanthosine 5'-phosphate. XTP + H2O <=> Xanthosine 5'-phosphate + Diphosphate (R02720, EC 3.6.1.66). Catalysed by XTP/dITP diphosphohydrolase: L2BAMS1_00635.
- dIDP <=> dITP. ATP + dIDP <=> ADP + dITP (R03530, EC 2.7.4.6). Catalysed by nucleoside-diphosphate kinase: L2BAMS1_00525.
- dITP => 2'-Deoxyinosine 5'-phosphate. dITP + H2O <=> 2'-Deoxyinosine 5'-phosphate + Diphosphate (R03531, EC 3.6.1.66). Catalysed by XTP/dITP diphosphohydrolase: L2BAMS1_00635.
- 2'-Deoxyinosine 5'-phosphate => Deoxyinosine. 2'-Deoxyinosine 5'-phosphate + H2O <=> Deoxyinosine + Orthophosphate (R12958, EC 3.1.3.5). Catalysed by 5'/3'-nucleotidase: L2BAMS1_00221.
- IDP <=> ITP. ATP + IDP <=> ADP + ITP (R00722, EC 2.7.4.6). Catalysed by nucleoside-diphosphate kinase: L2BAMS1_00525.
- dAMP <=> dADP. ATP + dAMP <=> ADP + dADP (R01547, EC 2.7.4.3). Catalysed by adenylate kinase: L2BAMS1_00130.
- dAMP => Deoxyadenosine. dAMP + H2O <=> Deoxyadenosine + Orthophosphate (R02088, EC 3.1.3.5). Catalysed by 5'/3'-nucleotidase: L2BAMS1_00221.

This pathway is Nucleotide metabolism - Chlamydia trachomatis L2b/Ams1.
KEGG pathway ctrm01232
Class: Pathway map

[Modules complete in this genome]
- Pyrimidine ribonucleotide biosynthesis, UMP => UDP/UTP,CDP/CTP (M00052)
- Deoxyribonucleotide biosynthesis, ADP/GDP/CDP/UDP => dATP/dGTP/dCTP/dUTP (M00053)
